AGORA 1.03 Vibrio fluvialis 560: Miscellaneous
Organism: Vibrio fluvialis 560
3 reactions and 3 genes.

1. Carboxylic Acid Dissociation (H2CO3D)
   carbon dioxide + Water <-> proton + Bicarbonate  (cytosol)
   Genes: g.244760.CDS.3092 or g.244760.CDS.1

2. Inorganic Triphosphatase (PPA2), EC 3.6.1.25
   Water + triphosphate(5-) -> proton + hydrogenphosphate + Diphosphate  (cytosol)

3. Peroxidase (Multiple Substrates) (PRDX), EC 1.11.1.21, 1.11.1.6, 1.11.1.7
   Hydrogen peroxide + methanol -> formaldehyde + 2 Water  (cytosol)
   Genes: ((g.244760.CDS.2224)) or ((g.244760.CDS.2224))